One subsystem of GCF_916862475 (apachecolab/GEM-Generation-Pipeline), a genome-scale metabolic model of an organism or community that the file does not name: 11 reactions and 5 genes.
The model file names no subsystems; reactions are grouped by the subsystem or pathway that their identifiers have in BiGG, VMH, KEGG or MetaCyc, so a group may be only a fragment of its pathway.

1. Dihydroxy acid dehydratase  2 3 dihydroxy 3 methylpentanoate
   (R)-2,3-Dihydroxy-3-methylpentanoate → R 2 Oxo 3 methylpentanoate + H2O  (cytosol)

2. Isoleucine dehydrogenase, EC 1.4.1.20, 1.4.1.9
   H2O + L-Isoleucine + NAD+ ⇌ R 2 Oxo 3 methylpentanoate + H+ + NADH + Ammonium  (cytosol)
   Genes: WP_228942810.1

3. Gamma glutamyltransferase, EC 3.4.19.13
   Reduced glutathione + H2O ⇌ Cys Gly + L-Glutamate  (extracellular space)
   Genes: WP_228941149.1

4. 3 hydroxyisobutyrate dehydrogenase
   3-Hydroxy-2-methylpropanoate + NAD+ → 2-Methyl-3-oxopropanoate + H+ + NADH  (cytosol)
   Genes: WP_228942751.1

5. Imidazolonepropionase, EC 3.5.2.7
   4-Imidazolone-5-propanoate + H2O → N-Formimidoyl-L-glutamate  (cytosol)
   Genes: WP_228941588.1

6. Formimidoylglutamase, EC 3.5.3.8
   N-Formimidoyl-L-glutamate + H2O → Formamide + L-Glutamate  (cytosol)

7. L methionine R oxide reductase  trdrd
   L methionine R oxide + Reduced thioredoxin → H2O + L-Methionine + Oxidized thioredoxin  (cytosol)

8. L methionine S oxide reductase  trdrd, EC 1.8.4.13, 1.8.4.14
   L Methionine S oxide + Reduced thioredoxin → H2O + L-Methionine + Oxidized thioredoxin  (cytosol)

9. Ornithine carbamoyltransferase, EC 2.1.3.3
   Carbamoyl phosphate + L Ornithine ⇌ L-Citrulline + H+ + Phosphate  (cytosol)

10. Ornithine transaminase, EC 2.6.1.13
   2-Oxoglutarate + L Ornithine → L-Glutamate 5-semialdehyde + L-Glutamate  (cytosol)
   Genes: WP_228941099.1

11. Sulfinoalanine decarboxylase, EC 4.1.1.15, 4.1.1.29
   L-Cysteate + H+ → CO2 + Taurine  (cytosol)

Genes: WP_228941149.1, WP_228942751.1, WP_228942810.1, WP_228941588.1, WP_228941099.1

Subsystem: Amino acids and related molecules